671223.3 (emmamglass/ProbioticsAndWomensHealth): Galactose metabolism
Organism: Cutibacterium modestum
19 reactions and 25 genes.
The model file names no subsystems; reactions are grouped by the subsystem or pathway that their identifiers have in BiGG, VMH, KEGG or MetaCyc, so a group may be only a fragment of its pathway.
Identifiers like prl:BCB70_06195 are KEGG genes, often of other species, which seem to stand in for this genome's matching genes.

- D-Tagatose 6-phosphate + ATP <-> D-Tagatose 1,6-biphosphate + ADP + H+ in the cytosol. ATP:D-tagatose-6-phosphate 1-phosphotransferase (EC 2.7.1.11, 2.7.1.144, 2.7.1.56), encoded by prl:BCB70_06195 or prl:BCB70_07020 or prl:BCB70_05905.
- CTP + D-Tagatose 6-phosphate <-> H+ + CDP + D-Tagatose 1,6-biphosphate in the cytosol. CTP:D-Tagatose 6-phosphate 1-phosphotransferase (EC 2.7.1.11), encoded by prl:BCB70_07020 or prl:BCB70_05905.
- ITP + D-Tagatose 6-phosphate <-> IDP + H+ + D-Tagatose 1,6-biphosphate in the cytosol. ITP:D-Tagatose 6-phosphate 1-phosphotransferase (EC 2.7.1.11), encoded by prl:BCB70_07020 or prl:BCB70_05905.
- UTP + D-Tagatose 6-phosphate <-> UDP + H+ + D-Tagatose 1,6-biphosphate in the cytosol. UTP:D-Tagatose 6-phosphate 1-phosphotransferase (EC 2.7.1.11), encoded by prl:BCB70_07020 or prl:BCB70_05905.
- Manninotriose + H2O <-> Galactose + Melibiose in the cytosol. Manninotriose Galactohydrolase (EC 3.2.1.22), encoded by pcn:TIB1ST10_10455 or prl:BCB70_08130.
- Galactose + ATP <-> D-Galactose 1-phosphate + ADP + H+ in the cytosol. ATP:D-galactose 1-phosphotransferase (EC 2.7.1.6), encoded by prl:BCB70_07425 or prl:BCB70_06905.
- UDP-glucose + D-Galactose 1-phosphate <-> UDP-galactose + Glucose-1-phosphate in the cytosol. UDPglucose:alpha-D-galactose-1-phosphate uridylyltransferase (EC 2.7.7.12), encoded by pcay:FRD00_02935.
- UDP-glucose <-> UDP-galactose in the cytosol. 4-epimerase (EC 5.1.3.2), encoded by prl:BCB70_06270 or kfl:Kfla_2495.
- Galactosylglycerol + H2O <-> Glycerol + Galactose in the cytosol. Galactosylglycerol Galactohydrolase (EC 3.2.1.22), encoded by pcn:TIB1ST10_10455 or prl:BCB70_08130.
- Melibiitol + H2O <-> Galactose + Sorbitol in the cytosol. Melibiitol Galactohydrolase (EC 3.2.1.22), encoded by pcn:TIB1ST10_10455 or prl:BCB70_08130.
- Epimelibiose + H2O <-> D-Mannose + Galactose in the cytosol. Epimelibiose Galactohydrolase (EC 3.2.1.22), encoded by pcn:TIB1ST10_10455 or prl:BCB70_08130.
- Galactinol + H2O <-> L-Inositol + Galactose in the cytosol. 3-O-Alpha-D-Galactosyl-1D-Myo-Inositol Galactohydrolase (EC 3.2.1.22), encoded by pcn:TIB1ST10_10455 or prl:BCB70_08130.
- Melibiose + H2O <-> alpha-D-Galactose + ALPHA-D-GLUCOSE in the cytosol. Melibiose Galactohydrolase (EC 3.2.1.22), encoded by pcn:TIB1ST10_10455 or prl:BCB70_08130.
- Melitose + H2O <-> Sucrose + alpha-D-Galactose in the cytosol. R06070 (EC 3.2.1.-, 3.2.1.22), encoded by pcn:TIB1ST10_10455 or prl:BCB70_08130.
- Sucrose + H2O <-> D-Fructose + ALPHA-D-GLUCOSE in the cytosol. Sucrose Alpha-Glucohydrolase (EC 3.2.1.10, 3.2.1.20, 3.2.1.26), encoded by sna:Snas_3307 or prl:BCB70_06695 or prl:BCB70_06700 or pad:TIIST44_04505 or prl:BCB70_10385.
- beta-Lactose + H2O <-> beta D-Galactose + ALPHA-D-GLUCOSE in the cytosol. Lactose galactohydrolase (EC 3.2.1.108), encoded by pad:TIIST44_01320 or prl:BCB70_09910 or pak:HMPREF0675_4752 or ttm:Tthe_1930.
- Stachyose + H2O <-> Melitose + alpha-D-Galactose in the cytosol. R03634 (EC 3.2.1.22), encoded by pcn:TIB1ST10_10455 or prl:BCB70_08130.
- Dulcose + Protein N-pros-phosphohistidine <-> Galactitol 1-phosphate + Protein histidine in the cytosol. Protein-N(pai)-phosphohistidine:sugar N(pai)-phosphotransferase (EC 2.7.1.69), encoded by prl:BCB70_04710 or prl:BCB70_06380 or prl:BCB70_04670 or prl:BCB70_06390 or prl:BCB70_06385.
- beta-Lactose + Protein N-pros-phosphohistidine <-> Lactose-6-phosphate + Protein histidine in the cytosol. Protein-N(pai)-phosphohistidine:sugar N(pai)-phosphotransferase (EC 2.7.1.69), encoded by lpw:LpgJCM5343_04920.